folate polyglutamylation in an organism or community that the file does not name
Subsystem of bin_023 (David-Lee86/min-com-choc), a genome-scale metabolic model of an organism or community that the file does not name. It holds 5 reactions and 3 genes.

reaction | equation | compartment | EC | gene rule | PMID
5,10-Methylenetetrahydrofolate:glycine hydroxymethyltransferase | L-serine + a tetrahydrofolate ⇌ glycine + a 5,10-methylenetetrahydrofolate + H2O | cytosol | - | bin_023_contig12_6291_6923_+ | -
RXN0-2921 | a 5,10-methylenetetrahydrofolate + L-glutamate + ATP → a 5,10-methylenetetrahydrofolate + ADP + phosphate | cytosol | - | (bin_023_contig60_22410_22799_-) or (bin_023_contig60_23010_23507_-) | -
Formate:tetrahydrofolate ligase (ADP-forming) | a tetrahydrofolate + ATP + formate → an N10-formyltetrahydrofolate + ADP + phosphate | cytosol | - | - | -
FORMYLTHFGLUSYNTH-RXN | an N10-formyltetrahydrofolate + L-glutamate + ATP → an N10-formyltetrahydrofolate + ADP + phosphate | cytosol | - | (bin_023_contig60_22410_22799_-) or (bin_023_contig60_23010_23507_-) | -
FPGS | a tetrahydrofolate + L-glutamate + ATP → a tetrahydrofolate + ADP + phosphate | cytosol | - | (bin_023_contig60_22410_22799_-) or (bin_023_contig60_23010_23507_-) | -

Genes: bin_023_contig12_6291_6923_+, bin_023_contig60_22410_22799_-, bin_023_contig60_23010_23507_-